One subsystem of EMBL GEMs Clostridium polynesiense MS1, a genome-scale metabolic model of Clostridium polynesiense MS1: 4 reactions and 4 genes.
The model file names no subsystems; reactions are grouped by the subsystem or pathway that their identifiers have in BiGG, VMH, KEGG or MetaCyc, so a group may be only a fragment of its pathway.

- Butanoyl-CoA ⇌ Isobutyryl-CoA in the cytosol. Isobutyryl-CoA mutase (EC 5.4.99.13), no gene assigned.
- Myo-Inositol + NAD+ → H+ + NADH + 2-Inosose in the cytosol. Inositol 2-dehydrogenase (EC 1.1.1.18), encoded by WP_040214494.1 or WP_082023916.1.
- Acetoacetate + Succinyl-CoA → Acetoacetyl-CoA + Succinate in the cytosol. 3-oxoacid CoA-transferase (Succinyl-CoA: acetoacetate) (EC 2.8.3.5), encoded by WP_040213932.1.
- ATP + Phosphate + Pyruvate → AMP + H+ + Phosphoenolpyruvate + Diphosphate in the cytosol. Pyruvate,phosphate dikinase. (EC 2.7.9.1), encoded by WP_040211389.1.

Subsystem: Central Metabolism